Organism: Homo sapiens
Category: Metabolic

## Description
A triglyceride (TG, triacylglycerol, TAG, or triacylglyceride) is an ester derived from glycerol and three fatty acids. Triglycerides are the main constituents of body fat in humans and other animals, as well as vegetable fat. They are also present in the blood to enable the bidirectional transference of adipose fat and blood glucose from the liver, and are a major component of human skin oils. (Wikipedia) De novo biosynthesis of triglycerides is also known as the phosphatidic acid pathway, and it is mainly associated with the liver and adipose tissue. All membrane-localized enzymes are coloured dark green in the image. First, dihydroxyacetone phosphate (or glycerone phosphate) from glycolysis is used by the cytosolic enzyme glycerol-3-phosphate dehydrogenase [NAD(+)] to synthesize sn-glycerol 3-phosphate. Second, the mitochondrial outer membrane enzyme glycerol-3-phosphate acyltransferase esterifies an acyl-group to the sn-1 position of sn-glycerol 3-phosphate to form 1-acyl-sn-glycerol 3-phosphate (lysophosphatidic acid or LPA). The next three steps are localized to the endoplasmic reticulum membrane. The enzyme 1-acyl-sn-glycerol-3-phosphate acyltransferase converts LPA into phosphatidic acid (1,2-diacyl-sn-glycerol 3-phosphate) by esterifying an acyl-group to the sn-2 position of the glycerol backbone. Next, magnesium-dependent phosphatidate phosphatase catalyzes the conversion of phosphatidic acid into diacylglycerol. Last, the enzyme diacylglycerol O-acyltransferase synthesizes triacylglycerol from diacylglycerol and a fatty acyl-CoA.

## Proteins
Glycerol-3-phosphate acyltransferase 1, mitochondrial (GPAM, Q9HCL2); Glycerol-3-phosphate dehydrogenase [NAD(+)], cytoplasmic (GPD1, P21695); 1-acyl-sn-glycerol-3-phosphate acyltransferase alpha (AGPAT1, Q99943); Diacylglycerol O-acyltransferase 1 (DGAT1, O75907); Phosphatidate phosphatase LPIN1 (LPIN1, Q14693)

## Metabolites
Coenzyme A; DG(8:0/13:0/0:0); Dihydroxyacetone phosphate; Glycerol 3-phosphate; Heneicosanoyl-CoA; Hydrogen Ion; LPA(8:0/0:0); NAD; NADH; Octanoyl-CoA; PA(8:0/13:0); Phosphate; TG(8:0/13:0/21:0); Tridecanoyl-CoA; Water

## Reactions and transport
1. NADH + Dihydroxyacetone phosphate + Hydrogen Ion => NAD + Glycerol 3-phosphate; enzyme: Glycerol-3-phosphate dehydrogenase [NAD(+)], cytoplasmic (GPD1)
2. Octanoyl-CoA + Glycerol 3-phosphate => Coenzyme A + LPA(8:0/0:0); enzyme: Glycerol-3-phosphate acyltransferase 1, mitochondrial (GPAM)
3. LPA(8:0/0:0) + Tridecanoyl-CoA => Coenzyme A + PA(8:0/13:0); enzyme: 1-acyl-sn-glycerol-3-phosphate acyltransferase alpha (AGPAT1)
4. Water + PA(8:0/13:0) => DG(8:0/13:0/0:0) + Phosphate; enzyme: Phosphatidate phosphatase LPIN1 (LPIN1)
5. DG(8:0/13:0/0:0) + Heneicosanoyl-CoA => Coenzyme A + TG(8:0/13:0/21:0); enzyme: Diacylglycerol O-acyltransferase 1 (DGAT1)

## Linked pathways
Glycolysis via Dihydroxyacetone phosphate

## References
PMID 18238778, PMID 21873652, PMID 16214399, PMID 8944226, PMID 24549054, PMID 7772607, PMID 14702039, PMID 17974005

Pathway: De Novo Triacylglycerol Biosynthesis TG(8:0/13:0/21:0) (SMP0026748, PW027623)